459_or_mb1_mdr_rdr_dp_mb2_lib_bz_fix (JorgeAEP/JorgeEspejel_MasterThesis): Carbohydrate Metabolism
Organism: an organism or community that the file does not name
6 reactions and 5 genes.
The model file names no subsystems; reactions are grouped by the subsystem or pathway that their identifiers have in BiGG, VMH, KEGG or MetaCyc, so a group may be only a fragment of its pathway.

- Acetate + ATP -> Acetyl adenylate + Diphosphate in the cytosol. Acetate CoA ligase AMP-forming, encoded by FOINLA_01829.
- CoA + Acetyl adenylate <-> Acetyl-CoA + AMP in the cytosol. Acetyl adenylate CoA ligase AMP-forming, encoded by FOINLA_01829.
- Alpha D-glucose <-> D-Glucose in the cytosol. Aldose 1-epimerase (EC 5.1.3.3), encoded by FOINLA_02402.
- ATP + D-Fructose -> ADP + D-Fructose 6-phosphate + H+ in the cytosol. Hexokinase (D-fructose:ATP), encoded by FOINLA_00202.
- 2 H+ + NADH + O2 + Salicylate -> CO2 + H2O + NAD+ + Catechol in the cytosol. Salicylate NADH oxygen oxidoreductase 1-hydroxylating, encoded by FOINLA_05062.
- Catechol + O2 -> 2-Hydroxymuconate semialdehyde in the cytosol. Catechol oxygen 2 3-oxidoreductasedecyclizing, encoded by FOINLA_03647.

Genes: FOINLA_01829, FOINLA_03647, FOINLA_02402, FOINLA_00202, FOINLA_05062